EMBL GEMs Staphylococcus epidermidis ATCC 12228, a genome-scale metabolic model of Staphylococcus epidermidis ATCC 12228: subsystems with one or two reactions
The model file names no subsystems; reactions are grouped by the subsystem or pathway that their identifiers have in BiGG, VMH, KEGG or MetaCyc, so a group may be only a fragment of its pathway.

- (S)-2-Acetolactate + H+ → CO2 + R Acetoin in the cytosol. Acetolactate decarboxylase (EC 4.1.1.5), encoded by NP_765698.1.
Subsystem: Carbohydrate Metabolism

- CoA + NAD+ + R Acetoin → Acetaldehyde + Acetyl-CoA + H+ + NADH in the cytosol. Acetoin dehydrogenase, encoded by NP_763809.1 and NP_763810.1 and NP_763811.1 and NP_763920.1.
Subsystem: Alternate Carbon, Butanediol Metabolism

- Acetyl phosphate + H2O → Acetate + H+ + Phosphate in the cytosol. Acylphosphatase (2) (EC 3.6.1.7), encoded by NP_764642.1.
Subsystem: Pyruvate Met

- ATP + Deoxycytidine → ADP + DCMP + H+ in the cytosol. Deoxycytidine kinase (EC 2.7.1.145, 2.7.1.213, 2.7.1.74), encoded by NP_763880.1.
- ATP + Deoxyinosine → ADP + DIMP in the cytosol. Deoxyinosine kinase, encoded by NP_763881.1.
Subsystem: Nucleotides and nucleic acids

- DAMP + DATP ⇌ 2 DADP in the cytosol. Adenylate kinase (d form), encoded by NP_765357.1.
- ATP + H+ + Sulfate → Adenosine 5'-phosphosulfate + Diphosphate in the cytosol. Sulfate adenylyltransferase (EC 2.7.7.4), encoded by NP_765730.1.
Subsystem: Nucleotides

- 2-Oxoglutarate + D-Alanine ⇌ D-Glutamate + Pyruvate in the cytosol. D-alanine transaminase (EC 2.6.1.21), encoded by NP_764978.1.
Subsystem: Stickland Reaction

- D-Glyceraldehyde + H+ + NADPH → Glycerol + NADP+ in the cytosol. Alcohol dehydrogenase  glycerol  NADP (EC 1.1.1.72), encoded by NP_763922.1 or NP_764739.1.
- ATP + Dihydroxyacetone → ADP + Dihydroxyacetone phosphate + H+ in the cytosol. Dihydroxyacetone kinase (EC 2.7.1.29), encoded by NP_763791.1.
Subsystem: Glycerolipid metabolism

- Adenosine 5'-phosphosulfate + Reduced thioredoxin → AMP + 2 H+ + Sulfite + Oxidized thioredoxin in the cytosol. Adenosine 5'-phosphosulfate reductase; (EC 1.8.4.10), encoded by NP_765736.1.
- 3 H2O + 3 NADP+ + Methanethiol ⇌ 4 H+ + Methanesulfonate + 3 NADPH in the cytosol. Metanesulfonate reductase  NADPH2 (EC 1.8.2.2), no gene assigned.
Subsystem: Sulfur metabolism

- Ornithine [cytosol] + L-Arginine [extracellular space] ⇌ L-Arginine [cytosol] + Ornithine [extracellular space]. Arginine/ornithine antiporter, encoded by NP_765770.1.
Subsystem: ARG transport

- Betaine aldehyde + H2O + NAD+ → Glycine betaine + 2 H+ + NADH in the cytosol. Betaine-aldehyde dehydrogenase (EC 1.2.1.8), encoded by NP_765721.1.
- Glycine + H+ + Lipoylprotein → CO2 + S Aminomethyldihydrolipoylprotein in the cytosol. Glycine-cleavage complex (EC 1.4.4.2), encoded by NP_764775.1 and NP_764776.1.
Subsystem: Glycine, serine and threonine metabolism

- Betaine aldehyde + H2O + NADP+ → Glycine betaine + 2 H+ + NADPH in the cytosol. Betaine-aldehyde dehydrogenase (EC 1.2.1.8), encoded by NP_765721.1.
Subsystem: Alternate Carbon and Nitrogen source, Amines and Polyamines Metabolism

- H2O + 0.02 CDPdiacylglycerol (Saureus) → CMP + 2 H+ + 0.02 Phosphatidate (Saureus) in the cytosol. CDP-Diacylglycerol pyrophostatase (Saureus), no gene assigned.
- CTP + H+ + 0.02 Phosphatidate (Saureus) ⇌ Diphosphate + 0.02 CDPdiacylglycerol (Saureus) in the cytosol. CDP-Diacylglycerol synthetase (Saureus), encoded by NP_764492.1.
Subsystem: Lipid & Cell Wall Metabolism

- ATP + Ammonium + UTP → ADP + CTP + 2 H+ + Phosphate in the cytosol. CTP synthase  NH3 (EC 6.3.4.2), encoded by NP_765280.1.
- H+ + H2O + 5-Methylcytosine ⇌ Ammonium + Thymine in the cytosol. 5-Methylcytosine aminohydrolase (EC 3.5.4.1), encoded by NP_763882.1.
Subsystem: Nucleotide Metabolism

- GTP + 3 H2O → Formate + 2 H+ + Diphosphate + 2 5 Diamino 6 hydroxy 4 5 phosphoribosylamino pyrimidine in the cytosol. GTP cyclohydrolase II, encoded by NP_764994.1.
- H+ + H2O + 2 5 Diamino 6 hydroxy 4 5 phosphoribosylamino pyrimidine → 5-Amino-6-(5'-phosphoribosylamino)uracil + Ammonium in the cytosol. Diaminohydroxyphosphoribosylaminopyrimidine deaminase, encoded by NP_764996.1.
Subsystem: Riboflavin metabolism

- Farnesyl diphosphate + 7 Isopentenyl diphosphate → 7 Diphosphate + All trans Decaprenyl diphosphate in the cytosol. Decaprenyl synthase (EC 2.5.1.91), no gene assigned.
- Isopentenyl diphosphate + All trans Decaprenyl diphosphate → Diphosphate + Undecaprenyl diphosphate in the cytosol. Undecaprenyl-diphosphate synthase, encoded by NP_764491.1.
Subsystem: Polyprenyl Metabolism

- Methanesulfonate + O2 + Flavin mononucleotide reduced → Formaldehyde + FMN + H+ + H2O + Sulfite in the cytosol. FmnRD dependent monooxygenase  methanesulfonate, encoded by NP_763878.1.
- 4 H+ + 3 NADPH + Sulfite → 3 H2O + Hydrogen sulfide + 3 NADP+ in the cytosol. Sulfite reductase  NADPH2 (EC 1.8.1.2), encoded by NP_765734.1.
Subsystem: Phosphate and sulfur

- 2 Fe3+ [extracellular space] + Ubiquinol [cytosol] → 2 Fe2+ [extracellular space] + 2 H+ [extracellular space] + Ubiquinone [cytosol]. Quinon:iron(III) oxidoreductase, no gene assigned.
- FADH2 + 2 NAD+ + Ferredoxin (reduced form 4:2) ⇌ FAD + 2 NADH + Ferredoxin (oxidized form 4:2) in the cytosol. NAD:FAD oxidoreductase, no gene assigned.
Subsystem: Energy Metabolism

- FMN + H+ + NADPH → NADP+ + Flavin mononucleotide reduced in the cytosol. FMN reductase  NADPH dependent, encoded by NP_765910.1.
Subsystem: Membrane bioenergetics

- NADP+ + Reduced ferredoxin ⇌ H+ + NADPH + Oxidized ferredoxin in the cytosol. FRDO (EC 1.18.1.2), no gene assigned.
Subsystem: Respiratory chain

- 5,6,7,8-Tetrahydrofolate + S Aminomethyldihydrolipoylprotein → 5,10-Methylenetetrahydrofolate + Ammonium + Dihydrolipolprotein in the cytosol. Glycine cleavage complex (EC 2.1.2.10), encoded by NP_764151.1 and NP_764777.1.
Subsystem: One carbon pool by folate

- D-Glucarate [extracellular space] + H+ [extracellular space] ⇌ D-Glucarate [cytosol] + H+ [cytosol]. D-glucarate transport via proton symport, reversible, encoded by NP_765611.1.
- 4-Aminobutanoate [cytosol] + L-Glutamate [extracellular space] ⇌ L-Glutamate [cytosol] + 4-Aminobutanoate [extracellular space]. 4-aminobutyrate/glutamate antiport, no gene assigned.
Subsystem: Putative Transporters

- Glycine + H2O + O2 → Glyoxylate + Hydrogen peroxide + Ammonium in the cytosol. Glycine oxidase (EC 1.4.3.19, 1.4.3.3), encoded by NP_765613.1.
Subsystem: Glyoxylate and dicarboxylate metabolism

- 2 Reduced glutathione + Hydrogen peroxide → Oxidized glutathione + 2 H2O in the cytosol. Glutathione peridoxase (EC 1.11.1.9), encoded by NP_764538.1 or NP_765738.1.
Subsystem: Glutathione metabolism

- 2-Hydroxyhepta-2-4-dienedioate ⇌ 2-Oxohept-3-ene-1,7-dioate in the cytosol. 2-hydroxyhepta-2,4-diene-1,7-dioate isomerase, encoded by NP_764220.1.
Subsystem: Tyrosine metabolism

- 4-Amino-5-hydroxymethyl-2-methylpyrimidine + UTP → 4-Amino-2-methyl-5-phosphomethylpyrimidine + H+ + UDP in the cytosol. Hydroxymethylpyrimidine kinase (UTP), no gene assigned.
Subsystem: Vitamins and Cofactor Biosynthesis

- Acetyl-CoA + 20 H+ + 7 Malonyl-CoA + 14 NADPH → 7 CO2 + 8 CoA + 6 H2O + Hexadecanoate (n-C16:0) + 14 NADP+ in the cytosol. B-ketoacyl synthetase (palmitate, n-C16:0) (EC 2.3.1.85), encoded by NP_764232.1 and NP_764233.1.
Subsystem: Fatty acid elongation

- ATP [cytosol] + H2O [cytosol] + L-Lysine [extracellular space] → ADP [cytosol] + H+ [cytosol] + L-Lysine [cytosol] + Phosphate [cytosol]. L-lysine transport via ABC system (EC 3.6.3.21), encoded by NP_764570.1 or NP_764911.1.
- ATP [cytosol] + H2O [cytosol] + Raffinose [extracellular space] → ADP [cytosol] + H+ [cytosol] + Phosphate [cytosol] + Raffinose [cytosol]. Raffinose transport via ABC system (import), no gene assigned.
Subsystem: ATP-driven transport

- H2O + Maltose → 2 D-Glucose in the cytosol. Alpha glucosidase (EC 3.2.1.20), encoded by NP_764746.1.
Subsystem: Starch and sucrose metabolism

- D-Glucose 6-phosphate → 1D-myo-Inositol 1-phosphate in the cytosol. Myo Inositol 1 phosphate synthase (EC 5.5.1.4), no gene assigned.
Subsystem: Inositol phosphate metabolism

- H+ + 5,10-Methylenetetrahydrofolate + 2 NADH + Ferredoxin (oxidized form 4:2) ⇌ 5-Methyltetrahydrofolate + 2 NAD+ + Ferredoxin (reduced form 4:2) in the cytosol. 5,10-methylenetetrahydrofolate reductase (Ferredoxin) Electron bifurcating, no gene assigned.
Subsystem: Wood Ljungadhl Pathway

- H+ + Nicotinate + 5-Phospho-alpha-D-ribose 1-diphosphate → Nicotinate D-ribonucleotide + Diphosphate in the cytosol. NAPRTase (EC 2.4.2.11), encoded by NP_765152.1.
Subsystem: Nicotinate and nicotinamide metabolism

- ATP + H2O → ADP + H+ + Phosphate in the cytosol. Nucleoside-triphosphatase (ATP) (EC 3.6.4.9), encoded by NP_764451.1 or NP_764822.1 or NP_765827.1.
- ATP + H2O → ADP + H+ + Phosphate in the cytosol. ATP maintenance requirement (EC 3.6.1.15, 3.6.1.3, 3.6.1.5), spontaneous (no gene).
Subsystem: Biomass and maintenance functions

- Nitrate + Reduced thioredoxin → H2O + Nitrite + Oxidized thioredoxin in the cytosol. NTRARz, encoded by NP_765912.1.
Subsystem: Nitrite metabolism

- ATP [cytosol] + H2O [cytosol] + Ornithine [extracellular space] → ADP [cytosol] + H+ [cytosol] + Ornithine [cytosol] + Phosphate [cytosol]. Ornithine transport via ABC system (EC 3.6.3.21), encoded by NP_765546.1 and NP_765547.1 and NP_765548.1.
Subsystem: ORN transport

- ATP + Phosphate + Pyruvate → AMP + H+ + Phosphoenolpyruvate + Diphosphate in the cytosol. Pyruvate,phosphate dikinase. (EC 2.7.9.1), encoded by NP_765715.1.
Subsystem: Central Metabolism

- ATP + Diphosphate → ADP + Inorganic triphosphate in the cytosol. Polyphosphate kinase, encoded by NP_765589.1 or NP_765683.1.
- ATP + Phosphate → ADP + Diphosphate in the cytosol. Polyphosphate kinase, encoded by NP_765683.1.
Subsystem: Respiration

- H2O + Raffinose → D-Fructose + Melibiose in the cytosol. Raffinose hydrolyzing enzyme (EC 3.2.1.26), encoded by NP_765195.1.
Subsystem: Raffinose Metabolism

- D-Fructose 6-phosphate + UDPglucose → H+ + Sucrose 6-phosphate + UDP in the cytosol. Sucrose phosphate synthase (EC 2.4.1.14), no gene assigned.
- H2O + Sucrose 6-phosphate → Phosphate + Sucrose in the cytosol. Sucrose-phosphate phosphatase (EC 3.1.3.24), encoded by NP_763702.1.
Subsystem: Glycogen and sucrose metabolism

- Pyruvate + L-Serine ⇌ L-Alanine + Hydroxypyruvate in the cytosol. Serine-pyruvate aminotransferase (EC 2.6.1.51), no gene assigned.
Subsystem: Alanine, aspartate and glutamate metabolism

- Succinate [cytosol] + Fumarate [extracellular space] ⇌ Fumarate [cytosol] + Succinate [extracellular space]. Succinate:fumarate antiporter, encoded by NP_765725.1.
Subsystem: FUM transport

- Hydrogen peroxide + Reduced thioredoxin → 2 H2O + Oxidized thioredoxin in the cytosol. Hydrogen peroxide reductase (thioredoxin) (EC 1.11.1.16), encoded by (NP_764149.1 and NP_765912.1) or (NP_764393.1 and NP_765102.1).
Subsystem: Cofactor and Prosthetic Group Metabolism

- L-Threonine → Acetaldehyde + Glycine in the cytosol. Threonine aldolase (EC 4.1.2.5), encoded by NP_764550.1.
Subsystem: Glycine, serine, alanine, and threonine metabolism

- H2O + Thiamin → 4-Amino-5-hydroxymethyl-2-methylpyrimidine + 4-Methyl-5-(2-hydroxyethyl)-thiazole + H+ in the cytosol. Thiaminase (EC 3.5.99.2), encoded by NP_765248.1.
Subsystem: Thiamine metabolism

- 2-Oxoglutarate + L-Tryptophan ⇌ L-Glutamate + Indolepyruvate in the cytosol. Tryptophan transaminase (EC 2.6.1.27), encoded by NP_764618.1.
Subsystem: Tryptophan metabolism

- H2O + UDP-N-acetyl-D-glucosamine → N-Acetyl-D-mannosamine + H+ + UDP in the cytosol. UDP-N-acetyl-D-glucosamine 2-epimerase (Hydrolysis) (EC 5.1.3.7), encoded by NP_765263.1.
Subsystem: Aminosugar metabolism

- 2 H+ + H2O + Urea → CO2 + 2 Ammonium in the cytosol. Urease (EC 3.5.1.5), encoded by NP_765416.2 and NP_765417.1 and NP_765418.1 and NP_765419.1 and NP_765420.1 and NP_765421.1 and NP_765422.1.
Subsystem: UREA CYCLE